Cardiolipin Biosynthesis CL(i-13:0/a-25:0/i-22:0/i-14:0) (SMP0056857, PW057778)

Organism: Homo sapiens
Category: Disease

Steps
1. NADH + Dihydroxyacetone phosphate + Hydrogen Ion => NAD + Glycerol 3-phosphate; catalysed by Glycerol-3-phosphate dehydrogenase [NAD(+)], cytoplasmic (GPD1)
2. Isotridecanoyl-CoA + Glycerol 3-phosphate => Coenzyme A + LPA(i-13:0/0:0); catalysed by Glycerol-3-phosphate acyltransferase 1, mitochondrial (GPAM)
3. LPA(i-13:0/0:0) + Anteisopentacosanoyl-CoA => Coenzyme A + PA(i-13:0/a-25:0); catalysed by 1-acyl-sn-glycerol-3-phosphate acyltransferase epsilon (AGPAT5)
4. Cytidine triphosphate + PA(i-13:0/a-25:0) => CDP-DG(i-13:0/a-25:0) + Pyrophosphate; catalysed by Phosphatidate cytidylyltransferase 2 (CDS2); EC 2.7.7.41
5. CDP-DG(i-13:0/a-25:0) + Glycerol 3-phosphate => Cytidine monophosphate + PGP(i-13:0/a-25:0); catalysed by CDP-diacylglycerol--glycerol-3-phosphate 3-phosphatidyltransferase, mitochondrial (PGS1); EC 2.7.8.5
6. Water + PGP(i-13:0/a-25:0) => PG(i-13:0/a-25:0) + Phosphate; catalysed by Phosphatidylglycerophosphatase and protein-tyrosine phosphatase 1 (PTPMT1)
7. CDP-DG(i-22:0/i-14:0) + PG(i-13:0/a-25:0) => Cytidine monophosphate + CL(i-13:0/a-25:0/i-22:0/i-14:0); catalysed by Cardiolipin synthase (CRLS1)

Linked pathways
Glycolysis via Dihydroxyacetone phosphate

Proteins
Phosphatidate cytidylyltransferase 2 (CDS2, O95674); Cardiolipin synthase (CRLS1, Q9UJA2); CDP-diacylglycerol--glycerol-3-phosphate 3-phosphatidyltransferase, mitochondrial (PGS1, Q32NB8); Glycerol-3-phosphate acyltransferase 1, mitochondrial (GPAM, Q9HCL2); Glycerol-3-phosphate dehydrogenase [NAD(+)], cytoplasmic (GPD1, P21695); Phosphatidylglycerophosphatase and protein-tyrosine phosphatase 1 (PTPMT1, Q8WUK0); 1-acyl-sn-glycerol-3-phosphate acyltransferase epsilon (AGPAT5, Q9NUQ2)

Metabolites
Anteisopentacosanoyl-CoA; CDP-DG(i-13:0/a-25:0); CDP-DG(i-22:0/i-14:0); CL(i-13:0/a-25:0/i-22:0/i-14:0); Coenzyme A; Cytidine monophosphate; Cytidine triphosphate; Dihydroxyacetone phosphate; Glycerol 3-phosphate; Hydrogen Ion; Isotridecanoyl-CoA; LPA(i-13:0/0:0); NAD; NADH; PA(i-13:0/a-25:0); PG(i-13:0/a-25:0); PGP(i-13:0/a-25:0); Phosphate; Pyrophosphate; Water

Summary
Cardiolipin (CL) is an important component of the inner mitochondrial membrane where it constitutes about 20% of the total lipid composition. It is essential for the optimal function of numerous enzymes that are involved in mitochondrial energy metabolism. (Wikipedia) Cardiolipin biosynthesis occurs mainly in the mitochondria, but there also exists an alternative synthesis route for CDP-diacylglycerol that takes place in the endoplasmic reticulum. This second route may supplement this pathway. All membrane-localized enzymes are coloured dark green in the image. First, dihydroxyacetone phosphate (or glycerone phosphate) from glycolysis is used by the cytosolic enzyme glycerol-3-phosphate dehydrogenase [NAD(+)] to synthesize sn-glycerol 3-phosphate. Second, the mitochondrial outer membrane enzyme glycerol-3-phosphate acyltransferase esterifies an acyl-group to the sn-1 position of sn-glycerol 3-phosphate to form 1-acyl-sn-glycerol 3-phosphate (lysophosphatidic acid or LPA). Third, the enzyme 1-acyl-sn-glycerol-3-phosphate acyltransferase converts LPA into phosphatidic acid (PA or 1,2-diacyl-sn-glycerol 3-phosphate) by esterifying an acyl-group to the sn-2 position of the glycerol backbone. PA is then transferred to the inner mitochondrial membrane to continue cardiolipin synthesis. Fourth, magnesium-dependent phosphatidate cytidylyltransferase catalyzes the conversion of PA into CDP-diacylglycerol. Fifth, CDP-diacylglycerol--glycerol-3-phosphate 3-phosphatidyltransferase synthesizes phosphatidylglycerophosphate (PGP). Sixth, phosphatidylglycerophosphatase and protein-tyrosine phosphatase dephosphorylates PGP to form phosphatidylglycerol (PG). Last, cardiolipin synthase catalyzes the synthesis of cardiolipin by transferring a phosphatidyl group from a second CDP-diacylglycerol to PG. It requires a divalent metal cation cofactor. Newly synthesized cardiolipins undergo remodeling, a process carried out by the enzyme tafazzin. A mutated tafazzin gene disrupts this post-synthetic remodeling and causes Barth syndrome (BTHS), an X-linked human disease (PMID: 16973164). BTHS patients seem to lack acyl specificity and consequently, many potential cardiolipin species can exist (PMID: 16226238).

References
PMID 16678169, PMID 21173190, PMID 22409430, PMID 18238778, PMID 16460752, PMID 24549054, PMID 7772607, PMID 14702039, PMID 17974005